One subsystem of AAA028A23_SEED_model (celawson87/reverseEcology), a genome-scale metabolic model of an organism or community that the file does not name: 7 reactions and 5 genes.
The model file names no subsystems; reactions are grouped by the subsystem or pathway that their identifiers have in BiGG, VMH, KEGG or MetaCyc, so a group may be only a fragment of its pathway.

1. 2 3 Dihydroxy 3 methylpentanoate hydro lyase, EC 4.2.1.9
   2,3-Dihydroxy-3-methylvalerate => 3MOP + H2O  (cytosol_0)
   Genes: kb|g.261713.CDS.715 or kb|g.261713.CDS.329

2. 2 3 Dihydroxy 3 methylpentanoate NADP oxidoreductase, EC 1.1.1.86
   NADP + 2,3-Dihydroxy-3-methylvalerate <=> H+ + (R)-3-Hydroxy-3-methyl-2-oxopentanoate + NADPH  (cytosol_0)
   Genes: kb|g.261713.CDS.712

3. (S)-2-Aceto-2-hydroxybutanoate:NADP+ oxidoreductase (isomerizing), EC 5.4.99.3
   2-Aceto-2-hydroxybutanoate <=> (R)-3-Hydroxy-3-methyl-2-oxopentanoate  (cytosol_0)
   Genes: kb|g.261713.CDS.712

4. 2-Isopropylmalate hydro-lyase, EC 4.2.1.33
   2-Isopropylmalate <=> 2-Isopropylmaleate + H2O  (cytosol_0)
   Genes: kb|g.261713.CDS.401 or kb|g.261713.CDS.400

5. 3-Isopropylmalate hydro-lyase, EC 4.2.1.33
   3-Isopropylmalate <=> 2-Isopropylmaleate + H2O  (cytosol_0)
   Genes: kb|g.261713.CDS.400 and kb|g.261713.CDS.401

6. 2 3 Dihydroxy 3 methylbutanoate NADP oxidoreductase, EC 1.1.1.86
   NADP + 2,3-Dihydroxy-isovalerate <=> H+ + 2-Oxo-3-hydroxyisovalerate + NADPH  (cytosol_0)
   Genes: kb|g.261713.CDS.712

7. 2-Oxo-4-methyl-3-carboxypentanoate decarboxylation
   2-isopropyl-3-oxosuccinate + H+ => CO2 + 4MOP  (cytosol_0)
   Genes: unknown gene

Subsystem: Valine, leucine and isoleucine biosynthesis